N-acetyl-D-galactosamine degradation in Escherichia coli O157:H7 str. Sakai
Subsystem of Escherichia_coli_O157:H7_str._Sakai_Metacyc (JunGeng/Microbiota-D3), a genome-scale metabolic model of Escherichia coli O157:H7 str. Sakai. It holds 4 reactions and 10 genes.

1. N-acetylgalactosamine-6-phosphate deacetylase;N-acetylglucosamine-6-phosphate deacetylase (3.5.1.80-RXN), EC 3.5.1.25
   N-acetyl-D-galactosamine 6-phosphate + H2O → acetate + D-Galactosamine 6-phosphate  (system)
   Genes: agaA [NP_312042.2]

2. D-galactosamine-6-phosphate deaminase/isomerase (RXN-13548)
   D-Galactosamine 6-phosphate + H2O → ammonium + D-tagatofuranose 6-phosphate  (system)
   Genes: agaS [NP_312043.1]
   Evidence: PMID 22711537

3. 6-phosphotagatose kinase;D-tagatose-6-phosphate kinase (TAGAKIN-RXN), EC 2.7.1.144
   ATP + D-tagatofuranose 6-phosphate → ADP + H+ + D-tagatofuranose 1,6-bisphosphate  (system)
   Genes: pfkB [NP_310456.3] or pfkA [NP_312868.1]

4. tagatose-1,6-bisphosphate aldolase;D-tagatose-1,6-bisphosphate aldolase;D-tagatose-1,6-diphosphate aldolase (TAGAALDOL-RXN), EC 4.1.2.40
   D-tagatofuranose 1,6-bisphosphate → glycerone phosphate + D-glyceraldehyde 3-phosphate  (system)
   Genes: ydjI [NP_310509.1] or gatZ [NP_310925.1] or gatY [NP_310926.2] or kbaZ [NP_312037.1] or kbaY [NP_312044.1] or gatY [NP_312382.1] or ECs_5069 [NP_313096.1]